ER (cumbof/muODE): butanol and isobutanol biosynthesis (engineered)
Organism: an organism or community that the file does not name
27 reactions and 9 genes.

1. pyruvate:thiamin diphosphate acetaldehydetransferase (decarboxylating), EC 2.2.1.6
   H+ + Pyruvate + TPP => CO2 + 2-Hydroxyethyl-ThPP  (cytosol)
   Genes: CP001107_1_1084 or CP001107_1_1654

2. Ethanol:NAD+ oxidoreductase, EC 1.1.1.1
   NAD + Ethanol <=> H+ + NADH + Acetaldehyde  (cytosol)
   Genes: CP001107_1_1973 or CP001107_1_86 or CP001107_1_946

3. (2R,3S)-3-methylmalate:NAD+ oxidoreductase, EC 1.1.1.85
   NAD + D-erythro-3-Methylmalate => CO2 + NADH + 2-Oxobutyrate  (cytosol)
   Genes: CP001107_1_1656

4. Glycerol:NAD+ oxidoreductase, EC 1.1.1.21
   NAD + Glycerol <=> H+ + NADH + D-Glyceraldehyde  (cytosol)
   Genes: CP001107_1_1973 or CP001107_1_2208 or CP001107_1_3064 or CP001107_1_86 or CP001107_1_946

5. Retinol:NAD+ oxidoreductase, EC 1.1.1.1
   NAD + Retinol <=> H+ + NADH + Retinal  (cytosol)
   Genes: CP001107_1_1973 or CP001107_1_86 or CP001107_1_946

6. (R)-Mevalonate:NAD+ oxidoreductase, EC 1.1.1.1
   NADH + Mevaldate => NAD + Mevalonic acid  (cytosol)
   Genes: CP001107_1_1973 or CP001107_1_86 or CP001107_1_946

7. Propane-1,3-diol:NAD+ 1-oxidoreductase, EC 1.1.1.1
   H+ + NADH + Propanal <=> NAD + Optal  (cytosol)
   Genes: CP001107_1_1973 or CP001107_1_86 or CP001107_1_946

8. Phenylethylalcohol:NAD+ oxidoreductase, EC 1.1.1.1
   NAD + 2-phenylethanol <=> H+ + NADH + alpha-Tolualdehyde  (cytosol)
   Genes: CP001107_1_1973 or CP001107_1_86 or CP001107_1_946

9. rxn02527, EC 1.1.1.-
   H+ + NADH + Butanal <=> NAD + n-Butanol  (cytosol)
   Genes: CP001107_1_1973 or CP001107_1_2701 or CP001107_1_86 or CP001107_1_946

10. (3S)-3-Methyl-2-oxopentanoate carboxy-lyase, EC 4.1.1.72
   H+ + 3MOP => CO2 + 2-Methylbutanal  (cytosol)

11. 4-Hydroxyphenylethanol:NAD+ oxidoreductase, EC 1.1.1.1
   NAD + Tyrosol <=> H+ + NADH + 4-Hydroxyphenylacetaldehyde  (cytosol)
   Genes: CP001107_1_1973 or CP001107_1_86 or CP001107_1_946

12. 3-Isopropylmalate:NAD+ oxidoreductase, EC 1.1.1.85
   NAD + 3-Isopropylmalate <=> H+ + NADH + 2-isopropyl-3-oxosuccinate  (cytosol)
   Genes: CP001107_1_1656

13. rxn03282, EC 1.1.1.1
   NAD + 5beta-Cholestane-3alpha,7alpha,26-triol <=> H+ + NADH + 3alpha,7alpha-Dihydroxy-5beta-cholestan-26-al  (cytosol)
   Genes: CP001107_1_1973 or CP001107_1_86 or CP001107_1_946

14. 3,4-Dihydroxyphenylethyleneglycol:NAD+ oxidoreductase, EC 1.1.1.1
   NAD + 3,4-Dihydroxyphenylethyleneglycol <=> H+ + NADH + 3,4-Dihydroxymandelaldehyde  (cytosol)
   Genes: CP001107_1_1973 or CP001107_1_86 or CP001107_1_946

15. 3-Methylbutanol:NAD(P) oxidoreductase, EC 1.1.1.1
   NAD + Isoamyl alcohol <=> H+ + NADH + 3-Methylbutanal  (cytosol)
   Genes: CP001107_1_1973 or CP001107_1_86 or CP001107_1_946

16. 1-hydroxymethylnaphthalene:NAD+ oxidoreductase, EC 1.1.1.1
   NAD + 1-Naphthalenemethanol <=> H+ + NADH + 1-Naphthaldehyde  (cytosol)
   Genes: CP001107_1_1973 or CP001107_1_86 or CP001107_1_946

17. (2-naphthyl)methanol:NAD+ oxidoreductase, EC 1.1.1.1
   NAD + (2-Naphthyl)methanol <=> H+ + NADH + 2-Naphthaldehyde  (cytosol)
   Genes: CP001107_1_1973 or CP001107_1_86 or CP001107_1_946

18. Trichloroethanol:NAD+ oxidoreductase, EC 1.1.1.1
   H+ + NADH + Chloral hydrate => H2O + NAD + Trichloroethanol  (cytosol)
   Genes: CP001107_1_1973 or CP001107_1_86 or CP001107_1_946

19. 3-isopropylmalate dehydrogenase, EC 1.1.1.85
   NAD + 3-Isopropylmalate => CO2 + NADH + 4MOP  (cytosol)
   Genes: CP001107_1_1656

20. 4-Methyl-2-oxopentanoate decarboxylase, EC 4.1.1.72
   H+ + 4MOP => CO2 + 3-Methylbutanal  (cytosol)

21. alcophosphamide:NAD+ oxidoreductase, EC 1.1.1.1
   H+ + NADH + Aldophosphamide <=> NAD + Alcophosphamide  (cytosol)
   Genes: CP001107_1_1973 or CP001107_1_86 or CP001107_1_946

22. 2-phenyl-1,3-propanediol monocarbamate:NAD+ oxidoreductase, EC 1.1.1.1
   NAD + 2-Phenyl-1,3-propanediol monocarbamate <=> H+ + NADH + 3-Carbamoyl-2-phenylpropionaldehyde  (cytosol)
   Genes: CP001107_1_1973 or CP001107_1_86 or CP001107_1_946

23. 4-hydroxy-5-phenyltetrahydro-1,3-oxazin-2-one:NAD+ oxidoreductase, EC 1.1.1.1
   NAD + 4-Hydroxy-5-phenyltetrahydro-1,3-oxazin-2-one <=> H+ + NADH + 5-Phenyl-1,3-oxazinane-2,4-dione  (cytosol)
   Genes: CP001107_1_1973 or CP001107_1_86 or CP001107_1_946

24. 3-Methyl-2-oxobutanoate decarboxylase, EC 4.1.1.72
   CO2 + 2-methylpropanal => H+ + 3-Methyl-2-oxobutanoate  (cytosol)

25. aldehyde dehydrogenase (isobutyl alcohol, NAD), EC 1.1.1.1
   H+ + NADH + 2-methylpropanal => NAD + Isobutyl alcohol  (cytosol)
   Genes: CP001107_1_1973 or CP001107_1_86 or CP001107_1_946

26. trans-3-Chloro-2-propene-1-ol:NAD+ oxidoreductase, EC 1.1.1.1
   NAD + trans-3-Chloro-2-propene-1-ol <=> H+ + NADH + 3-Chloroallyl aldehyde  (cytosol)
   Genes: CP001107_1_1973 or CP001107_1_86 or CP001107_1_946

27. cis-3-Chloro-2-propene-1-ol:NAD+ oxidoreductase, EC 1.1.1.1
   NAD + cis-3-Chloro-2-propene-1-ol <=> H+ + NADH + cis-3-Chloroallyl aldehyde  (cytosol)
   Genes: CP001107_1_1973 or CP001107_1_86 or CP001107_1_946

Genes: CP001107_1_1084, CP001107_1_1654, CP001107_1_1973, CP001107_1_86, CP001107_1_946, CP001107_1_1656, CP001107_1_2208, CP001107_1_3064, CP001107_1_2701